Thiamine metabolism in Escherichia coli CFT073
Subsystem of AGORA2 Escherichia coli CFT073, a genome-scale metabolic model of Escherichia coli CFT073, version 2.01. It holds 15 reactions and 23 genes.

1. 4-amino-5-hydroxymethyl-2-methylpyrimidine synthetase
   5-amino-1-(5-phospho-D-ribosyl)imidazole + H2O → 4-Amino-5-hydroxymethyl-2-methylpyrimidine + glycolaldehyde + 0.5 O2 + phosphate  (cytosol)
   Genes: C_RS23440

2. hydroxymethylpyrimidine kinase (ATP), EC 2.7.1.49
   4-Amino-5-hydroxymethyl-2-methylpyrimidine + ATP → 4-Amino-2-methyl-5-phosphomethylpyrimidine + ADP + H+  (cytosol)
   Genes: C_RS12475

3. phosphomethylpyrimidine kinase, EC 2.7.4.7
   4-Amino-2-methyl-5-phosphomethylpyrimidine + ATP → 2-Methyl-4-amino-5-hydroxymethylpyrimidine diphosphate + ADP  (cytosol)
   Genes: 199310.4.2473_18.peg

4. thiamine-phosphate diphosphorylase, EC 2.5.1.3
   2-Methyl-4-amino-5-hydroxymethylpyrimidine diphosphate + 4-Methyl-5-(2-phosphoethyl)-thiazole + H+ → Diphosphate + Thiamin monophosphate  (cytosol)
   Genes: C_RS23435

5. Thiamin Phosphatase, EC 3.1.3.1, 3.1.3.100, 3.1.3.2
   H2O + Thiamin monophosphate → phosphate + Thiamin  (cytosol)
   Genes: WP_001298457.1

6. thiamine kinase, EC 2.7.1.89
   ATP + Thiamin → ADP + H+ + Thiamin monophosphate  (cytosol)
   Genes: C_RS06460 or WP_001116601.1

7. thiamine-phosphate kinase, EC 2.7.4.16
   ATP + Thiamin monophosphate → ADP + Thiamine diphosphate  (cytosol)
   Genes: WP_000742109.1 or C_RS02435

8. Thiamine-phosphate diphosphorylase
   2-Methyl-4-amino-5-hydroxymethylpyrimidine diphosphate + 4-Methyl-5-[2-(phosphonooxy)ethyl]-1,3-thiazole-2-carboxylate + 2 H+ ⇌ CO2 + Diphosphate + Thiamin monophosphate  (cytosol)
   Genes: 199310.4.4649_5.peg

9. thiaminase, EC 3.5.99.2
   H2O + Thiamin → 4-Amino-5-hydroxymethyl-2-methylpyrimidine + 4-Methyl-5-(2-hydroxyethyl)-thiazole + H+  (cytosol)
   Genes: C_RS03535 or WP_000766877.1 or WP_001237080.1

10. hydroxyethylthiazole kinase, EC 2.7.1.50
   4-Methyl-5-(2-hydroxyethyl)-thiazole + ATP → 4-Methyl-5-(2-phosphoethyl)-thiazole + ADP + H+  (cytosol)
   Genes: WP_001195613.1 or C_RS12480

11. 4-amino-2-methyl-5-phosphomethylpyrimidine synthetase
   5-amino-1-(5-phospho-D-ribosyl)imidazole + H2O + NAD+ → 4-Amino-2-methyl-5-phosphomethylpyrimidine + 2 Formate + 3 H+ + NADH  (cytosol)

12. 4-amino-2-methyl-5-phosphomethylpyrimidine synthetase
   5-amino-1-(5-phospho-D-ribosyl)imidazole + S-Adenosyl-L-methionine → 4-Amino-2-methyl-5-phosphomethylpyrimidine + carbon monoxide + 5-Deoxyadenosine + Formate + 2 H+ + L-methionine  (cytosol)
   Genes: 199310.4.4650_16.peg

13. tRNA uracil 4-sulfurtransferase
   Adenylyl-[ThiS protein] + S-sulfanylcysteine-[IscS protein] + NADPH ⇌ AMP + HS-[IscS protein] + NADP+ + Thiocarboxy-[ThiS protein]  (cytosol)
   Genes: 199310.4.502_15.peg

14. Thiazole synthase
   1-deoxy-D-xylulose 5-phosphate + Iminoglycine + Thiocarboxy-[ThiS protein] ⇌ 2-[(2R,5Z)-2-Carboxy-4-methylthiazol-5(2H)-ylidene]ethyl phosphate + 2 H2O + H+ + [ThiS protein]  (cytosol)
   Genes: 199310.4.4646.peg

15. thiazole phosphate synthesis
   ATP + L-cysteine + 1-deoxy-D-xylulose 5-phosphate + L-tyrosine → 4-Hydroxy-benzyl alcohol + 4-Methyl-5-(2-phosphoethyl)-thiazole + L-alanine + AMP + CO2 + H2O + H+ + Diphosphate  (cytosol)
   Genes: C_RS23430 and unknown gene and WP_000144571.1 and unknown gene and C_RS23420 and (C_RS23425 or WP_001166248.1)